MetaCyc:NAD(P)/NADPH interconversion in an organism or community that the file does not name
Subsystem of Model Exported from COBRA Toolbox (emilpaulitz/PCM), a genome-scale metabolic model of an organism or community that the file does not name. It holds 4 reactions and 9 genes.

reaction | equation | compartment | EC | gene rule | PMID
NAD kinase | Adenosine 5-triphosphate + NAD+ => NADP+ + Adenosine 5-diphosphate + H+, proton | chloroplast | 2.7.1.23 | ATws_4_1G30110 | -
NADPH:NAD+ oxidoreductase | NAD+ + NADPH <=> NADH + NADP+ | chloroplast | 1.6.1.1, 1.6.1.2, 1.6.1.3 | - | -
NADP+ 2'-phosphohydrolase | H2O, water + NADP+ => NAD+ + Orthophosphate | chloroplast | 3.1.3.108 | GRMZM5G839422_T01.CDS or GRMZM2G110063_T01.CDS or GRMZM2G110063_T02.CDS | -
ATP:NADH 2'-phosphotransferase | Adenosine 5-triphosphate + NADH => NADPH + Adenosine 5-diphosphate + H+, proton | chloroplast | 2.7.1.86 | Potri.001G256100 or Potri.009G051500 or Potri.T085300 or Potri.011G104400 or Potri.T085900 | -

Genes: ATws_4_1G30110, GRMZM5G839422_T01.CDS, GRMZM2G110063_T01.CDS, GRMZM2G110063_T02.CDS, Potri.001G256100, Potri.009G051500, Potri.T085300, Potri.011G104400, Potri.T085900